Methylglyoxal Metabolism in Achromobacter xylosoxidans
Subsystem of Achromobacter xylosoxidans GCA_028462445.1 (cristalzucsd/Achromobacter_xylosoxidans), a genome-scale metabolic model of Achromobacter xylosoxidans. It holds 6 reactions and 8 genes.
The model file names no subsystems; reactions are grouped by the subsystem or pathway that their identifiers have in BiGG, VMH, KEGG or MetaCyc, so a group may be only a fragment of its pathway.

reaction | equation | compartment | EC | gene rule | PMID
Methylglyoxal synthase | Dihydroxyacetone phosphate => Phosphate + Methylglyoxal | cytoplasm | 4.2.3.3 | G_MDC6161536__46__1 [MDC6161536.1] | -
Lactoylglutathione lyase | Reduced glutathione + Methylglyoxal => (R)-S-Lactoylglutathione | cytoplasm | 4.4.1.5 | G_MDC6164429__46__1 [MDC6164429.1] | -
Hydroxyacylglutathione hydrolase | (R)-S-Lactoylglutathione + H2O => H+ + Reduced glutathione + D-Lactate | cytoplasm | 3.1.2.6 | G_MDC6164158__46__1 [MDC6164158.1] | -
Aldose reductase (methylglyoxal) | H+ + Methylglyoxal + NADPH => NADP+ + Acetol cytosol | cytoplasm | 1.1.1.- | G_MDC6164609__46__1 [MDC6164609.1] or G_MDC6162465__46__1 [MDC6162465.1] or G_MDC6165041__46__1 [MDC6165041.1] | -
D-Lactaldehyde:NAD+ 1-oxidoreductase | H+ + Methylglyoxal + NADH => NAD+ + D-Lactaldehyde | cytoplasm | 1.1.1.79, 1.1.1.78 | G_MDC6161211__46__1 [MDC6161211.1] | -
Aldose reductase (methylglyoxal) (nadh) | H+ + Methylglyoxal + NADH => NAD+ + Acetol cytosol | cytoplasm | - | G_MDC6164898__46__1 [MDC6164898.1] | -

Genes: G_MDC6164429__46__1, G_MDC6164158__46__1, G_MDC6164609__46__1, G_MDC6162465__46__1, G_MDC6165041__46__1, G_MDC6161211__46__1, G_MDC6161536__46__1, G_MDC6164898__46__1